Histidine metabolism in Actinomyces urogenitalis DSM 15434
Subsystem of AGORA 1.03 Actinomyces urogenitalis DSM 15434, a genome-scale metabolic model of Actinomyces urogenitalis DSM 15434. It holds 12 reactions and 12 genes.

1. ATP phosphoribosyltransferase (ATPPRT), EC 2.4.2.17
   ATP + 5-Phospho-alpha-D-ribose 1-diphosphate -> Diphosphate + 1-(5-Phosphoribosyl)-ATP  (cytosol)
   Genes: 525246.3.peg.1123 or 525246.3.peg.1800

2. phosphoribosyl-ATP pyrophosphatase (PRATPP), EC 3.6.1.31
   H2O + 1-(5-Phosphoribosyl)-ATP -> H+ + Diphosphate + 1-(5-Phosphoribosyl)-AMP  (cytosol)
   Genes: g.1979.peg.981 and unknown gene

3. phosphoribosyl-AMP cyclohydrolase (PRAMPC), EC 3.5.4.19
   H2O + 1-(5-Phosphoribosyl)-AMP -> 1-(5-Phosphoribosyl)-5-[(5-phosphoribosylamino)methylideneamino]imidazole-4-carboxamide  (cytosol)
   Genes: unknown gene and g.1979.peg.981

4. 1-(5-phosphoribosyl)-5-[(5-phosphoribosylamino)methylideneamino)imidazole-4-carboxamide isomerase (PRMICI), EC 5.3.1.16
   1-(5-Phosphoribosyl)-5-[(5-phosphoribosylamino)methylideneamino]imidazole-4-carboxamide <-> 5-[(5-phospho-1-deoxyribulos-1-ylamino)methylideneamino]-1-(5-phosphoribosyl)imidazole-4-carboxamide  (cytosol)
   Genes: g.1979.peg.27

5. Imidazole-glycerol-3-phosphate synthase (IG3PS), EC 2.4.2.-, 4.1.3.-, 4.3.2.
   L-glutamine + 5-[(5-phospho-1-deoxyribulos-1-ylamino)methylideneamino]-1-(5-phosphoribosyl)imidazole-4-carboxamide -> 5-Amino-1-(5-Phospho-D-ribosyl)imidazole-4-carboxamide + D-erythro-1-(Imidazol-4-yl)glycerol 3-phosphate + L-glutamate(1-) + H+  (cytosol)
   Genes: 525246.3.peg.1122

6. imidazoleglycerol-phosphate dehydratase (IGPDH), EC 4.2.1.19
   D-erythro-1-(Imidazol-4-yl)glycerol 3-phosphate -> H2O + 3-(Imidazol-4-yl)-2-oxopropyl phosphate  (cytosol)
   Genes: 525246.3.peg.1120

7. Histidinol-phosphate aminotransferase (EC 2.6.1.9) (HSTPTr)
   2-Oxoglutarate + L-Histidinol phosphate <-> L-glutamate(1-) + 3-(Imidazol-4-yl)-2-oxopropyl phosphate  (cytosol)
   Genes: 525246.3.peg.1119

8. formimidoylglutamase (FGLU), EC 3.5.3.8
   N-Formimidoyl-L-glutamate + H2O + H+ -> Formamide + L-glutamate(1-)  (cytosol)
   Genes: g.1979.peg.779

9. histidinol-phosphatase (HISTP), EC 3.1.3.15
   H2O + L-Histidinol phosphate -> L-Histidinol + phosphate  (cytosol)
   Genes: 525246.3.peg.1290

10. histidinol dehydrogenase (HISTD), EC 1.1.1.23
   H2O + L-Histidinol + 2 NAD+ -> 3 H+ + L-histidine + 2 NADH  (cytosol)
   Genes: 525246.3.peg.1113 or 525246.3.peg.1799

11. L-histidinol:NAD+ oxidoreductase (HISTDOX)
   L-Histidinol + NAD+ <-> H+ + L-Histidinal + NADH  (cytosol)
   Genes: g.1979.peg.648 or g.1979.peg.648

12. L-histidinal:NAD+ oxidoreductase (HISTLOX)
   H2O + L-Histidinal + NAD+ -> 2 H+ + L-histidine + NADH  (cytosol)
   Genes: g.1979.peg.648 or g.1979.peg.648